One subsystem of AGORA 1.03 Brochothrix thermosphacta DSM 20171 = FSL F6-1036, a genome-scale metabolic model of Brochothrix thermosphacta DSM 20171 = FSL F6-1036: 12 reactions and 13 genes.

- D-ribulose 5-phosphate(2-) -> 3,4-dihydroxy-2-butanone 4-phosphate + Formate + H+ in the cytosol. 3,4-Dihydroxy-2-butanone-4-phosphate synthase (EC 4.1.99.12), encoded by g.240107.CDS.1148 and g.240107.CDS.1148.
- 4-(1-D-Ribitylamino)-5-aminouracil + 3,4-dihydroxy-2-butanone 4-phosphate -> 6,7-Dimethyl-8-(1-D-ribityl)lumazine + 2 H2O + phosphate in the cytosol. riboflavin synthase (EC 2.5.1.78, 2.5.1.9), encoded by g.240107.CDS.1145.
- 2 6,7-Dimethyl-8-(1-D-ribityl)lumazine -> 4-(1-D-Ribitylamino)-5-aminouracil + Riboflavin in the cytosol. riboflavin synthase (EC 2.5.1.9), encoded by g.240107.CDS.1105.
- H+ + NADH + Riboflavin -> NAD+ + Reduced riboflavin in the cytosol. flavin reductase (NAD) (EC 1.5.1.36, 1.5.1.41), encoded by g.240107.CDS.102.
- ATP + Riboflavin -> ADP + FMN + H+ in the cytosol. Riboflavin Kinase (EC 2.7.1.26), encoded by g.240107.CDS.1548 and g.240107.CDS.1548.
- ATP + FMN + H+ -> FAD + Diphosphate in the cytosol. FMN Adenylyltransferase (EC 2.7.7.2), encoded by g.240107.CDS.1548 and g.240107.CDS.1548.
- FMN + H+ + NADH -> Reduced FMN + NAD+ in the cytosol. FMN reductase (EC 1.5.1.-, 1.5.1.36, 1.5.1.39), encoded by g.240107.CDS.1749 or g.240107.CDS.1184 or g.240107.CDS.1351.
- 4 Fe2+ + 4 H+ + O2 -> 4 Fe3+ + 2 H2O in the cytosol. Ferroxidase (EC 1.16.3.1), encoded by g.240107.CDS.709.
- GTP + 3 H2O -> 2,5-Diamino-6-hydroxy-4-(5-phosphoribosylamino)-pyrimidine + Formate + 2 H+ + Diphosphate in the cytosol. GTP cyclohydrolase II, encoded by g.240107.CDS.1148.
- 2,5-Diamino-6-hydroxy-4-(5-phosphoribosylamino)-pyrimidine + H2O + H+ -> 5-Amino-6-(5-phosphoribosylamino)uracil + Ammonium in the cytosol. diaminohydroxyphosphoribosylaminopyrimidine deaminase, encoded by g.240107.CDS.1441 and g.240107.CDS.1441.
- 5-Amino-6-(5-phosphoribosylamino)uracil + H+ + NADPH -> 5-Amino-6-(5-phosphoribitylamino)uracil + NADP+ in the cytosol. 5-amino-6-(5-phosphoribosylamino)uracil reductase (EC 1.1.1.193), encoded by g.240107.CDS.1441 or g.240107.CDS.1441.
- ATP + GTP -> AMP + Guanosine 3-diphosphate 5-triphosphate + H+ in the cytosol. GTP diphosphokinase (EC 2.7.6.5), encoded by g.240107.CDS.208 or (g.240107.CDS.2047 or g.240107.CDS.2324).

Subsystem: Vitamin B2 metabolism